Citrate cycle (TCA cycle) - Salmonella enterica subsp. enterica serovar Newport USMARC-S3124.1
KEGG pathway senn00020
Organism: Salmonella enterica subsp. enterica serovar Newport USMARC-S3124.1 (Prokaryotes > Bacteria > Enterobacteria > Salmonella)
Genes are placed on KEGG's reference pathway by orthology. The organism may not use every step.
Class: Metabolism > Carbohydrate metabolism

The citrate cycle (TCA cycle, Krebs cycle) is an important aerobic pathway for the final steps of the oxidation of carbohydrates and fatty acids. The cycle starts with acetyl-CoA, the activated form of acetate, derived from glycolysis and pyruvate oxidation for carbohydrates and from beta oxidation of fatty acids. The two-carbon acetyl group in acetyl-CoA is transferred to the four-carbon compound of oxaloacetate to form the six-carbon compound of citrate. In a series of reactions two carbons in citrate are oxidized to CO2 and the reaction pathway supplies NADH for use in the oxidative phosphorylation and other metabolic processes. The pathway also supplies important precursor metabolites including 2-oxoglutarate. At the end of the cycle the remaining four-carbon part is transformed back to oxaloacetate. According to the genome sequence data, many organisms seem to lack genes for the full cycle, but contain genes for specific segments.

[Citrate cycle (TCA cycle, Krebs cycle) (module M00009, complete in this genome)]
(1) Acetyl-CoA + Oxaloacetate <=> Citrate. Citrate + CoA <=> Acetyl-CoA + H2O + Oxaloacetate (R00351, EC 2.3.3.1, 2.3.3.5). Catalysed by citrate synthase: SN31241_17300; 2-methylcitrate synthase: SN31241_13650.
(2) Citrate <=> Isocitrate. Citrate <=> cis-Aconitate + H2O (R01325, EC 4.2.1.3). Catalysed by aconitate hydratase: SN31241_27940; aconitate hydratase 2 / 2-methylisocitrate dehydratase: SN31241_11450. Then: Isocitrate <=> cis-Aconitate + H2O (R01900, EC 4.2.1.3). Catalysed by aconitate hydratase: SN31241_27940; aconitate hydratase 2 / 2-methylisocitrate dehydratase: SN31241_11450. Alternatively: Citrate <=> Isocitrate (R01324, EC 4.2.1.3). Catalysed by aconitate hydratase: SN31241_27940; aconitate hydratase 2 / 2-methylisocitrate dehydratase: SN31241_11450.
(3) Isocitrate => 2-Oxoglutarate. Isocitrate + NADP+ <=> Oxalosuccinate + NADPH + H+ (R01899, EC 1.1.1.42). Catalysed by isocitrate dehydrogenase: SN31241_23060. Then: Oxalosuccinate <=> 2-Oxoglutarate + CO2 (R00268, EC 1.1.1.42). Catalysed by isocitrate dehydrogenase: SN31241_23060. Alternatively: Isocitrate + NADP+ <=> 2-Oxoglutarate + CO2 + NADPH + H+ (R00267, EC 1.1.1.42). Catalysed by isocitrate dehydrogenase: SN31241_23060.
(4) 2-Oxoglutarate + Enzyme N6-(lipoyl)lysine => [Dihydrolipoyllysine-residue succinyltransferase] S-succinyldihydrolipoyllysine. 2-Oxoglutarate + Thiamin diphosphate <=> 3-Carboxy-1-hydroxypropyl-ThPP + CO2 (R00621, EC 1.2.4.2). Catalysed by 2-oxoglutarate dehydrogenase E1 component: SN31241_17350. Then: 3-Carboxy-1-hydroxypropyl-ThPP + Enzyme N6-(lipoyl)lysine <=> [Dihydrolipoyllysine-residue succinyltransferase] S-succinyldihydrolipoyllysine + Thiamin diphosphate (R03316, EC 1.2.4.2). Catalysed by 2-oxoglutarate dehydrogenase E1 component: SN31241_17350. Alternatively: 2-Oxoglutarate + Enzyme N6-(lipoyl)lysine <=> [Dihydrolipoyllysine-residue succinyltransferase] S-succinyldihydrolipoyllysine + CO2 (R01700, EC 1.2.4.2). Catalysed by 2-oxoglutarate dehydrogenase E1 component: SN31241_17350.
(5) [Dihydrolipoyllysine-residue succinyltransferase] S-succinyldihydrolipoyllysine <=> Succinyl-CoA + Enzyme N6-(dihydrolipoyl)lysine. Succinyl-CoA + Enzyme N6-(dihydrolipoyl)lysine <=> CoA + [Dihydrolipoyllysine-residue succinyltransferase] S-succinyldihydrolipoyllysine (R02570, EC 2.3.1.61). Catalysed by 2-oxoglutarate dehydrogenase E2 component (dihydrolipoamide succinyltransferase): SN31241_17360.
(6) Enzyme N6-(dihydrolipoyl)lysine <=> Enzyme N6-(lipoyl)lysine. Enzyme N6-(dihydrolipoyl)lysine + NAD+ <=> Enzyme N6-(lipoyl)lysine + NADH + H+ (R07618, EC 1.8.1.4). Catalysed by dihydrolipoyl dehydrogenase: SN31241_11400.
(7) Succinyl-CoA <=> Succinate. ATP + Succinate + CoA <=> ADP + Orthophosphate + Succinyl-CoA (R00405, EC 6.2.1.5). Catalysed by succinyl-CoA synthetase alpha subunit: SN31241_17380; succinyl-CoA synthetase beta subunit: SN31241_17370.
(8) Succinate <=> Fumarate. Quinone + Succinate <=> Hydroquinone + Fumarate (R02164, EC 1.3.5.1). Catalysed by succinate dehydrogenase flavoprotein subunit: SN31241_17330; succinate dehydrogenase iron-sulfur subunit: SN31241_17340; succinate dehydrogenase cytochrome b subunit: SN31241_17310; succinate dehydrogenase membrane anchor subunit: SN31241_17320; succinate dehydrogenase flavoprotein subunit: SN31241_7320; succinate dehydrogenase iron-sulfur subunit: SN31241_7310; succinate dehydrogenase subunit C: SN31241_7300; succinate dehydrogenase subunit D: SN31241_7290.
(9) Fumarate <=> (S)-Malate. (S)-Malate <=> Fumarate + H2O (R01082, EC 4.2.1.2). Catalysed by fumarate hydratase D: SN31241_24600; fumarate hydratase, class I: SN31241_25360, SN31241_6190; fumarate hydratase subunit alpha: SN31241_17610; fumarate hydratase subunit beta: SN31241_17600; fumarate hydratase, class II: SN31241_25370; fumarate hydratase E: SN31241_41930.
(10) (S)-Malate <=> Oxaloacetate. (S)-Malate + NAD+ <=> Oxaloacetate + NADH + H+ (R00342, EC 1.1.1.37). Catalysed by malate dehydrogenase: SN31241_44830.

[Pyruvate oxidation, pyruvate => acetyl-CoA (module M00307, complete in this genome)]
(1) Pyruvate + Thiamin diphosphate => 2-(alpha-Hydroxyethyl)thiamine diphosphate. Pyruvate + Thiamin diphosphate <=> 2-(alpha-Hydroxyethyl)thiamine diphosphate + CO2 (R00014, EC 1.2.4.1). Catalysed by pyruvate dehydrogenase E1 component: SN31241_11380.
(2) 2-(alpha-Hydroxyethyl)thiamine diphosphate + Enzyme N6-(lipoyl)lysine <=> [Dihydrolipoyllysine-residue acetyltransferase] S-acetyldihydrolipoyllysine + Thiamin diphosphate (R03270, EC 1.2.4.1). Catalysed by pyruvate dehydrogenase E1 component: SN31241_11380.
(3) [Dihydrolipoyllysine-residue acetyltransferase] S-acetyldihydrolipoyllysine <=> Acetyl-CoA + Enzyme N6-(dihydrolipoyl)lysine. Acetyl-CoA + Enzyme N6-(dihydrolipoyl)lysine <=> CoA + [Dihydrolipoyllysine-residue acetyltransferase] S-acetyldihydrolipoyllysine (R02569, EC 2.3.1.12). Catalysed by pyruvate dehydrogenase E2 component (dihydrolipoyllysine-residue acetyltransferase): SN31241_11390.
Alternative to steps 1-3: Pyruvate => Acetyl-CoA. Pyruvate + CoA + NAD+ <=> Acetyl-CoA + CO2 + NADH + H+ (R00209, EC 1.2.1.104). Catalysed by pyruvate dehydrogenase E1 component: SN31241_11380; dihydrolipoyl dehydrogenase: SN31241_11400; pyruvate dehydrogenase E2 component (dihydrolipoyllysine-residue acetyltransferase): SN31241_11390. Alternatively: 2 Reduced ferredoxin + Acetyl-CoA + CO2 + 2 H+ <=> 2 Oxidized ferredoxin + Pyruvate + CoA (R01196, EC 1.2.7.1). Catalysed by pyruvate-ferredoxin/flavodoxin oxidoreductase: SN31241_27280. Alternatively: Pyruvate + CoA + Oxidized flavodoxin <=> Acetyl-CoA + CO2 + Reduced flavodoxin (R10866, EC 1.2.8.1). Catalysed by pyruvate-ferredoxin/flavodoxin oxidoreductase: SN31241_27280.
(4) Enzyme N6-(dihydrolipoyl)lysine <=> Enzyme N6-(lipoyl)lysine. Reaction R07618 (SN31241_11400), as in step 6 of module M00009.

[Further reactions]
Oxaloacetate => Phosphoenolpyruvate. ATP + Oxaloacetate <=> ADP + Phosphoenolpyruvate + CO2 (R00341, EC 4.1.1.49). Catalysed by phosphoenolpyruvate carboxykinase (ATP): SN31241_3870.

[Other genes on the map]
[EC:4.2.1.2]

[Compounds on the reference map, across all species]
Pyruvate; Acetyl-CoA; 2-Oxoglutarate; Oxaloacetate; Succinate; Thiamin diphosphate; Phosphoenolpyruvate; Succinyl-CoA; Fumarate; (S)-Malate; Citrate; Isocitrate; cis-Aconitate; 2-(alpha-Hydroxyethyl)thiamine diphosphate; Oxalosuccinate; 3-Carboxy-1-hydroxypropyl-ThPP; Enzyme N6-(lipoyl)lysine; Enzyme N6-(dihydrolipoyl)lysine; [Dihydrolipoyllysine-residue succinyltransferase] S-succinyldihydrolipoyllysine; [Dihydrolipoyllysine-residue acetyltransferase] S-acetyldihydrolipoyllysine

[Modules complete in this genome]
Citrate cycle, first carbon oxidation, oxaloacetate => 2-oxoglutarate (M00010)
Citrate cycle, second carbon oxidation, 2-oxoglutarate => oxaloacetate (M00011)
Gluconeogenesis, oxaloacetate => fructose-6P (M00003)
Citrate cycle (TCA cycle, Krebs cycle) (M00009)
Pyruvate oxidation, pyruvate => acetyl-CoA (M00307)
Methylcitrate cycle (M00982)

[Related pathways]
Glycolysis / Gluconeogenesis; Ascorbate and aldarate metabolism; Fatty acid biosynthesis; Fatty acid degradation; Oxidative phosphorylation; Arginine biosynthesis; Alanine, aspartate and glutamate metabolism; Valine, leucine and isoleucine degradation; Tyrosine metabolism; D-Amino acid metabolism; Glyoxylate and dicarboxylate metabolism
